One subsystem of KBase model GCF_000018025.1, a genome-scale metabolic model of Shewanella sediminis HAW-EB3: 3 reactions and 3 genes.
The model file names no subsystems; reactions are grouped by the subsystem or pathway that their identifiers have in BiGG, VMH, KEGG or MetaCyc, so a group may be only a fragment of its pathway.

1. 6-Amino-2-oxohexanoate cyclation
   2-Oxo-6-aminocaproate -> H2O + H+ + delta1-Piperideine-2-carboxylate  (cytosol)

2. L-Lysine 2,3-aminomutase, EC 5.4.3.2
   L-Lysine <-> L-beta-Lysine  (cytosol)
   Genes: SSED_RS09420

3. Butanoyl-CoA:(acceptor) 2,3-oxidoreductase, EC 1.3.1.44, 1.3.8.1
   NADH + H+ + Crotonyl-CoA -> NAD + Butyryl-CoA  (cytosol)
   Genes: SSED_RS10775 and SSED_RS10385

Subsystem: Lysine degradation